Glyoxylate and dicarboxylate metabolism in Mogibacterium timidum ATCC 33093
Subsystem of AGORA 1.03 Mogibacterium timidum ATCC 33093, a genome-scale metabolic model of Mogibacterium timidum ATCC 33093. It holds 3 reactions and 4 genes.

1. Glycoaldehyde:CO2 ligase
   CO2 + glycolaldehyde -> H+ + 3-hydroxypyruvate  (cytosol)
   Genes: g.212219.CDS.224 or g.212219.CDS.254

2. Glycerate Kinase, EC 2.7.1.165, 2.7.1.31
   ATP + D-glycerate -> D-Glycerate 2-phosphate + ADP + H+  (cytosol)
   Genes: g.212219.CDS.337

3. Phosphoglycolate Phosphatase, EC 3.1.3.18
   2-phosphonatoglycolate(3-) + H2O -> glycolate + phosphate  (cytosol)
   Genes: g.212219.CDS.421